Oxidative Phosphorylation in an organism or community that the file does not name
Subsystem of NT5022 (franciscozorrilla/melanie_screen_GEMs), a genome-scale metabolic model of an organism or community that the file does not name. It holds 32 reactions and 13 genes.
The model file names no subsystems; reactions are grouped by the subsystem or pathway that their identifiers have in BiGG, VMH, KEGG or MetaCyc, so a group may be only a fragment of its pathway.

- ADP [cytosol] + Phosphate [cytosol] + 4 H+ [periplasm] → ATP [cytosol] + 3 H+ [cytosol] + H2O [cytosol]. ATP synthase (four protons for one ATP) (periplasm) (EC 3.6.3.14), encoded by NZ_CP028341_1_1590 or NZ_CP028341_1_1597 or (NZ_CP028341_1_1590 and NZ_CP028341_1_1597).
- ATP [cytosol] + H2O [cytosol] + Calcium [extracellular space] → ADP [cytosol] + Calcium [cytosol] + H+ [cytosol] + Phosphate [cytosol]. Calcium transport via ABC system (EC 3.6.3.8), encoded by NZ_CP028341_1_1741.
- 2 H+ [cytosol] + 0.5 O2 [cytosol] + Ubiquinol-8 [cytosol] → H2O [cytosol] + Ubiquinone-8 [cytosol] + 2 H+ [extracellular space]. Cytochrome oxidase bd (ubiquinol-8: 2 protons), encoded by NZ_CP028341_1_649.
- Ubiquinone-8 [cytosol] + D-Glucose [periplasm] + H2O [periplasm] → Ubiquinol-8 [cytosol] + D-Gluconate [periplasm] + H+ [periplasm]. Glucose dehydrogenase (ubiquinone-8 as acceptor) (periplasm), no gene assigned.
- 4 H+ [cytosol] + NADH [cytosol] + Ubiquinone-8 [cytosol] → NAD+ [cytosol] + Ubiquinol-8 [cytosol] + 3 H+ [periplasm]. NADH dehydrogenase (ubiquinone-8 & 3 protons) (periplasm) (EC 1.6.5.3), no gene assigned.
- H+ + NADPH + Ubiquinone-8 → NADP+ + Ubiquinol-8 in the cytosol. NADPH Quinone Reductase (Ubiquinone-8), encoded by NZ_CP028341_1_527.
- NAD+ + NADPH → NADH + NADP+ in the cytosol. NAD transhydrogenase (EC 1.6.1.3), encoded by NZ_CP028341_1_822 or (NZ_CP028341_1_820 and NZ_CP028341_1_821 and NZ_CP028341_1_822).
- H+ + NADPH + Ubiquinone → NADP+ + Ubiquinol in the cytosol. QRr, encoded by NZ_CP028341_1_527.
- FADH2 + Ubiquinone-8 → FAD + Ubiquinol-8 in the cytosol. Succinate dehyrdogenase, encoded by NZ_CP028341_1_606 and NZ_CP028341_1_607.
- Ubiquinone-8 + Succinate → Fumarate + Ubiquinol-8 in the cytosol. Succinate dehydrogenase (irreversible), encoded by NZ_CP028341_1_606 and NZ_CP028341_1_607.
- Ubiquinol-8 [cytosol] + Tetrathionate [periplasm] → Ubiquinone-8 [cytosol] + 2 H+ [periplasm] + 2 Thiosulfate [periplasm]. Tetrathionate Dehydrogenase ubiquinone 8  periplasm, no gene assigned.
- Menaquinol 8 [cytosol] + 2 H+ [periplasm] + Thiosulfate [periplasm] → 2 H+ [cytosol] + Menaquinone 8 [cytosol] + Hydrogen sulfide [periplasm] + Sulfite [periplasm]. Thiosulfate Dehydrogenase menaquinone 8  periplasm, no gene assigned.
- Glycerol 3-phosphate + Menaquinone 8 → Dihydroxyacetone phosphate + Menaquinol 8 in the cytosol. Glycerol-3-phosphate dehydrogenase (menaquinone-8), no gene assigned.
- 2 H+ [cytosol] + Menaquinol 8 [cytosol] + 0.5 O2 [cytosol] → H2O [cytosol] + Menaquinone 8 [cytosol] + 2 H+ [periplasm]. Cytochrome oxidase bd (menaquinol-8: 2 protons) (periplasm), encoded by NZ_CP028341_1_1572.
- 2 H+ [cytosol] + H2 [cytosol] + Menaquinone 8 [cytosol] → Menaquinol 8 [cytosol] + 2 H+ [periplasm]. Hydrogenase (menaquinone8: 2 protons) (periplasm), no gene assigned.
- Menaquinol 8 [cytosol] + Tetrathionate [periplasm] → Menaquinone 8 [cytosol] + 2 H+ [periplasm] + 2 Thiosulfate [periplasm]. Tetrathionate Dehydrogenase menaquinone 8  periplasm, no gene assigned.
- 3 H+ [cytosol] + Menaquinone 8 [cytosol] + NADH [cytosol] → Menaquinol 8 [cytosol] + NAD+ [cytosol] + 2 H+ [extracellular space]. NADH dehydrogenase (menaquinone-8 & 2 protons) (EC 1.6.5.3), no gene assigned.
- Menaquinol 8 [cytosol] + Trithionate [periplasm] → 4 H+ [cytosol] + Menaquinone 8 [cytosol] + Sulfite [periplasm] + Thiosulfate [periplasm]. Trithionate Reductase, no gene assigned.
- 2-Demethylmenaquinol 8 [cytosol] + 2 H+ [periplasm] + Thiosulfate [periplasm] → 2-Demethylmenaquinone 8 [cytosol] + 2 H+ [cytosol] + Hydrogen sulfide [periplasm] + Sulfite [periplasm]. Thiosulfate Dehydrogenase Demethylmenaquinol 8  periplasm, no gene assigned.
- 2-Demethylmenaquinone 8 + Glycerol 3-phosphate → 2-Demethylmenaquinol 8 + Dihydroxyacetone phosphate in the cytosol. Glycerol-3-phosphate dehydrogenase (demethylmenaquinone-8) (EC 1.1.99.5), no gene assigned.
- 2-Demethylmenaquinol 8 [cytosol] + Tetrathionate [periplasm] → 2-Demethylmenaquinone 8 [cytosol] + 2 H+ [periplasm] + 2 Thiosulfate [periplasm]. Tetrathionate Dehydrogenase Demethylmenaquinol 8 periplasm, no gene assigned.
- 2-Demethylmenaquinone 8 [cytosol] + 2 H+ [cytosol] + H2 [cytosol] → 2-Demethylmenaquinol 8 [cytosol] + 2 H+ [extracellular space]. Hydrogenase (Demethylmenaquinone-8: 2 protons) (EC 1.18.99.1), no gene assigned.
- 2-Demethylmenaquinone 8 [cytosol] + 2 H+ [cytosol] + H2 [cytosol] → 2-Demethylmenaquinol 8 [cytosol] + 2 H+ [periplasm]. Hydrogenase (Demethylmenaquinone-8: 2 protons) (periplasm) (EC 1.18.99.1), no gene assigned.
- 2-Demethylmenaquinone 8 [cytosol] + 4 H+ [cytosol] + NADH [cytosol] → 2-Demethylmenaquinol 8 [cytosol] + NAD+ [cytosol] + 3 H+ [periplasm]. NADH dehydrogenase (demethylmenaquinone-8 & 3 protons) (periplasm) (EC 1.6.5.3), no gene assigned.
- 2-Demethylmenaquinone 8 [cytosol] + 3.8 H+ [cytosol] + NADH [cytosol] → 2-Demethylmenaquinol 8 [cytosol] + NAD+ [cytosol] + 2.8 H+ [extracellular space]. NADH dehydrogenase (demethylmenaquinone-8 & 2.8 protons) (EC 1.6.5.3), no gene assigned.
- 2-Demethylmenaquinone 8 + H+ + NADH → 2-Demethylmenaquinol 8 + NAD+ in the cytosol. NADH dehydrogenase (demethylmenaquinone-8 & 0 protons), no gene assigned.
- 2-Demethylmenaquinone 8 + H+ + NADPH → 2-Demethylmenaquinol 8 + NADP+ in the cytosol. NADPH Quinone Reductase (2-Demethylmenaquinone-8), no gene assigned.
- Ubiquinol-8 [cytosol] + 2 H+ [periplasm] + Thiosulfate [periplasm] → 2 H+ [cytosol] + Ubiquinone-8 [cytosol] + Hydrogen sulfide [periplasm] + Sulfite [periplasm]. Thiosulfate Dehydrogenase ubiquinone 8  periplasm, no gene assigned.
- NADH [cytosol] + NADP+ [cytosol] + 2 H+ [periplasm] → 2 H+ [cytosol] + NAD+ [cytosol] + NADPH [cytosol]. NAD(P) transhydrogenase (periplasm) (EC 1.6.1.1), encoded by NZ_CP028341_1_822.
- H+ + NADPH + Oxidized thioredoxin → NADP+ + Reduced thioredoxin in the cytosol. Thioredoxin reductase (NADPH) (EC 1.8.1.9), encoded by NZ_CP028341_1_1510 or NZ_CP028341_1_1792.
- 2 H+ [cytosol] + 2 Ferricytochrome c [cytosol] + Ubiquinol [cytosol] → 2 H+ [extracellular space] + 2 Ferrocytochrome c C42H53FeN8O6S2 [cytosol] + Ubiquinone [cytosol]. CYO1a, no gene assigned.
- 0.5 O2 + 2 Ferrocytochrome c C42H53FeN8O6S2 → H2O + 2 Ferricytochrome c in the cytosol. CYO1b, no gene assigned.

Genes: NZ_CP028341_1_1590, NZ_CP028341_1_1597, NZ_CP028341_1_1741, NZ_CP028341_1_649, NZ_CP028341_1_1572, NZ_CP028341_1_527, NZ_CP028341_1_822, NZ_CP028341_1_820, NZ_CP028341_1_821, NZ_CP028341_1_606, NZ_CP028341_1_607, NZ_CP028341_1_1510, NZ_CP028341_1_1792